Peptide metabolism in Escherichia coli 3 3884
Subsystem of AGORA2 Escherichia coli 3 3884, a genome-scale metabolic model of Escherichia coli 3 3884, version 2.01. It holds 18 reactions and 10 genes.

reaction | equation | compartment | EC | gene rule | PMID
ALAASP1c: Hydrolysis of L-alanyl-L-aspartate | L-alanyl-L-aspartate + H2O ⇌ L-alanine + L-aspartate | cytosol | 3.4.11.23 | (WP_001018194.1 or EC33884_RS21665) or EC33884_RS23175 or EC33884_RS18680 or EC33884_RS08410 or EC33884_RS12350 or EC33884_RS08945 or (WP_000133582.1 or EC33884_RS19405) or (EC33884_RS08945 or EC33884_RS22935) | -
ALAGLN1c: Hydrolysis of L-alanyl-L-glutamine | L-alanyl-L-glutamine + H2O ⇌ L-alanine + L-glutamine | cytosol | 3.4.11.23 | (EC33884_RS21665 or WP_001018194.1) or EC33884_RS23175 or EC33884_RS18680 or EC33884_RS08410 or EC33884_RS12350 or EC33884_RS08945 or (EC33884_RS19405 or WP_000133582.1) or (EC33884_RS22935 or EC33884_RS08945) | -
ALAGLU1c: Hydrolysis of L-alanyl-L-glutamate | L-alanyl-L-glutamate + H2O ⇌ L-alanine + L-glutamate | cytosol | 3.4.11.23 | (EC33884_RS21665 or WP_001018194.1) or EC33884_RS23175 or EC33884_RS18680 or EC33884_RS08410 or EC33884_RS12350 or EC33884_RS08945 or (EC33884_RS19405 or WP_000133582.1) or (EC33884_RS08945 or EC33884_RS22935) | -
ALAGLY1c: Hydrolysis of L-alanylglycine | L-alanylglycine + H2O ⇌ L-alanine + Glycine | cytosol | 3.4.11.23 | (WP_001018194.1 or EC33884_RS21665) or EC33884_RS23175 or EC33884_RS18680 or EC33884_RS08410 or EC33884_RS12350 or EC33884_RS08945 or (EC33884_RS19405 or WP_000133582.1) or (EC33884_RS08945 or EC33884_RS22935) | -
ALAHIS1c: Hydrolysis of L-alanyl-L-histidine | L-alanyl-L-histidine + H2O ⇌ L-alanine + L-histidine | cytosol | 3.4.11.23 | (WP_001018194.1 or EC33884_RS21665) or EC33884_RS23175 or EC33884_RS18680 or EC33884_RS08410 or EC33884_RS12350 or EC33884_RS08945 or (EC33884_RS19405 or WP_000133582.1) or (EC33884_RS22935 or EC33884_RS08945) | -
ALALEU1c: Hydrolysis of L-alanyl-L-leucine | L-alanyl-L-leucine + H2O ⇌ L-alanine + L-leucine | cytosol | 3.4.11.23 | (EC33884_RS21665 or WP_001018194.1) or EC33884_RS23175 or EC33884_RS18680 or EC33884_RS08410 or EC33884_RS12350 or EC33884_RS08945 or (EC33884_RS19405 or WP_000133582.1) or (EC33884_RS22935 or EC33884_RS08945) | -
ALATHR1c: Hydrolysis of L-alanyl-L-threonine | L-alanyl-L-threonine + H2O ⇌ L-alanine + L-threonine | cytosol | 3.4.11.23 | (EC33884_RS21665 or WP_001018194.1) or EC33884_RS23175 or EC33884_RS18680 or EC33884_RS08410 or EC33884_RS12350 or EC33884_RS08945 or (EC33884_RS19405 or WP_000133582.1) or (EC33884_RS08945 or EC33884_RS22935) | -
METALA1c: Hydrolysis of L-methionyl-L-alanine | H2O + L-methionyl-L-alanine ⇌ L-alanine + L-methionine | cytosol | 3.4.11.23 | (EC33884_RS21665 or WP_001018194.1) or EC33884_RS23175 or EC33884_RS18680 or EC33884_RS08410 or EC33884_RS12350 or EC33884_RS08945 or (WP_000133582.1 or EC33884_RS19405) or (EC33884_RS08945 or EC33884_RS22935) | -
GLYMET1c: Hydrolysis of Glycyl-L-methionine | Glycyl-L-methionine + H2O ⇌ Glycine + L-methionine | cytosol | 3.4.11.23 | (WP_001018194.1 or EC33884_RS21665) or EC33884_RS23175 or EC33884_RS18680 or EC33884_RS08410 or EC33884_RS12350 or EC33884_RS08945 or (WP_000133582.1 or EC33884_RS19405) or (EC33884_RS08945 or EC33884_RS22935) | -
GLYASN1c: Hydrolysis of Glycyl-L-asparagine | Glycyl-L-asparagine + H2O ⇌ L-asparagine + Glycine | cytosol | 3.4.11.23 | (WP_001018194.1 or EC33884_RS21665) or EC33884_RS23175 or EC33884_RS18680 or EC33884_RS08410 or EC33884_RS12350 or EC33884_RS08945 or (EC33884_RS19405 or WP_000133582.1) or (EC33884_RS08945 or EC33884_RS22935) | -
GLYASP1c: Hydrolysis of Glycyl-L-aspartate | Glycyl-L-aspartate + H2O ⇌ L-aspartate + Glycine | cytosol | 3.4.11.23 | (WP_001018194.1 or EC33884_RS21665) or EC33884_RS23175 or EC33884_RS18680 or EC33884_RS08410 or EC33884_RS12350 or EC33884_RS08945 or (WP_000133582.1 or EC33884_RS19405) or (EC33884_RS08945 or EC33884_RS22935) | -
GLYGLN1c: Hydrolysis of Glycyl-L-glutamine | Glycyl-L-glutamine + H2O ⇌ L-glutamine + Glycine | cytosol | 3.4.11.23 | (WP_001018194.1 or EC33884_RS21665) or EC33884_RS23175 or EC33884_RS18680 or EC33884_RS08410 or EC33884_RS12350 or EC33884_RS08945 or (EC33884_RS19405 or WP_000133582.1) or (EC33884_RS22935 or EC33884_RS08945) | -
GLYGLU1c: Hydrolysis of Glycyl-L-glutamate | Glycyl-L-glutamate + H2O ⇌ L-glutamate + Glycine | cytosol | 3.4.11.23 | (EC33884_RS21665 or WP_001018194.1) or EC33884_RS23175 or EC33884_RS18680 or EC33884_RS08410 or EC33884_RS12350 or EC33884_RS08945 or (EC33884_RS19405 or WP_000133582.1) or (EC33884_RS22935 or EC33884_RS08945) | -
GLYLEUHYDROc: Hydrolysis of Glycylleucine | Glycylleucine + H2O ⇌ Glycine + L-leucine | cytosol | 3.4.11.2 | (EC33884_RS21665 or WP_001018194.1) or EC33884_RS23175 or EC33884_RS18680 or EC33884_RS08410 or EC33884_RS12350 or EC33884_RS08945 or (WP_000133582.1 or EC33884_RS19405) or (EC33884_RS22935 or EC33884_RS08945) | -
GLYPHEHYc: Hydrolysis of Glycylphenylalanine | Glycylphenylalanine + H2O ⇌ Glycine + L-phenylalanine | cytosol | 3.4.11.2 | (EC33884_RS21665 or WP_001018194.1) or EC33884_RS23175 or EC33884_RS18680 or EC33884_RS08410 or EC33884_RS12350 or EC33884_RS08945 or (EC33884_RS19405 or WP_000133582.1) or (EC33884_RS22935 or EC33884_RS08945) | -
GLYPROPRO1c: Hydrolysis of Prolylglycine | Glycylproline + H2O ⇌ Glycine + L-proline | cytosol | 3.4.13.18 | (WP_001018194.1 or EC33884_RS21665) or EC33884_RS23175 or EC33884_RS18680 or EC33884_RS08410 or EC33884_RS12350 or EC33884_RS08945 or (WP_000133582.1 or EC33884_RS19405) or (EC33884_RS08945 or EC33884_RS22935) | -
GLYTYR1c: Hydrolysis of Glycyl-L-tyrosine | Glycyl-L-tyrosine + H2O ⇌ Glycine + L-tyrosine | cytosol | 3.4.11.23 | (EC33884_RS21665 or WP_001018194.1) or EC33884_RS23175 or EC33884_RS18680 or EC33884_RS08410 or EC33884_RS12350 or EC33884_RS08945 or (EC33884_RS19405 or WP_000133582.1) or (EC33884_RS22935 or EC33884_RS08945) | -
AMPTASEGC: Gly-Cys aminopeptidase | Gly-Cys + H2O → L-cysteine + Glycine | cytosol | - | (EC33884_RS21665 or WP_001018194.1) or EC33884_RS23175 or EC33884_RS18680 or EC33884_RS08410 or EC33884_RS12350 or EC33884_RS08945 or (WP_000133582.1 or EC33884_RS19405) or (EC33884_RS22935 or EC33884_RS08945) | -

Genes: WP_001018194.1, EC33884_RS21665, EC33884_RS23175, EC33884_RS18680, EC33884_RS08410, EC33884_RS12350, EC33884_RS08945, WP_000133582.1, EC33884_RS19405, EC33884_RS22935